TYR-DEG-4HPAC in an organism or community that the file does not name
Subsystem of SRR22360815_bin.4 (ParkinsonLab/Chicken_microbiome), a genome-scale metabolic model of an organism or community that the file does not name. It holds 18 reactions and 1 gene.

1. Tryptamine:oxygen oxidoreductase(deaminating)(flavin-containing) (rxn01564_c0), EC 1.4.3.21, 1.4.3.4, 1.4.3.9
   H2O + O2 + Tryptamine -> NH3 + H2O2 + Indoleacetaldehyde  (cytosol)
   Genes: k141_139720_165_1253

2. Tyramine:oxygen oxidoreductase(deaminating)(flavin-containing) (rxn01715_c0), EC 1.4.3.21, 1.4.3.4, 1.4.3.9
   H2O + O2 + Tyramine -> NH3 + H2O2 + 4-Hydroxyphenylacetaldehyde  (cytosol)
   Genes: k141_139720_165_1253

3. Aminoacetone:oxygen oxidoreductase(deaminating)(flavin-containing) (rxn01833_c0), EC 1.4.3.21, 1.4.3.4, 1.4.3.9
   H2O + O2 + Aminoacetone -> NH3 + H2O2 + 2-Oxopropanal  (cytosol)
   Genes: k141_139720_165_1253

4. 4-[(1R)-2-Amino-1-hydroxyethyl]-1,2-benzenediol:oxygen oxidoreductase(deaminating)(flavin-containing) (rxn01836_c0), EC 1.4.3.21, 1.4.3.4, 1.4.3.9
   H2O + O2 + Arterenol -> NH3 + H2O2 + 3,4-Dihydroxymandelaldehyde  (cytosol)
   Genes: k141_139720_165_1253

5. Phenethylamine:oxygen oxidoreductase (deaminating) (rxn01903_c0), EC 1.4.3.21, 1.4.3.4, 1.4.3.9
   H2O + O2 + Phenethylamine -> NH3 + H2O2 + alpha-Tolualdehyde  (cytosol)
   Genes: k141_139720_165_1253

6. 5-Hydroxytryptamine:oxygen oxidoreductase(deaminating)(flavin-containing) (rxn02081_c0), EC 1.4.3.21, 1.4.3.4, 1.4.3.9
   H2O + O2 + Serotonin -> NH3 + H2O2 + 5-Hydroxyindoleacetaldehyde  (cytosol)
   Genes: k141_139720_165_1253

7. 4-[(1R)-1-Hydroxy-2-(methylamino)ethyl]-1,2-benzenediol:oxygen oxidoreductase(deaminating)(flavin-containing) (rxn02087_c0), EC 1.4.3.21, 1.4.3.4, 1.4.3.9
   H2O + O2 + L-Adrenaline -> H2O2 + 3,4-Dihydroxymandelaldehyde + Methanamine  (cytosol)
   Genes: k141_139720_165_1253

8. N-Acetylputrescine:oxygen oxidoreductase(deaminating)(flavin-containing) (rxn02826_c0), EC 1.4.3.21, 1.4.3.4, 1.4.3.9
   H2O + O2 + N-Acetylputrescine -> NH3 + H2O2 + N4-Acetylaminobutanal  (cytosol)
   Genes: k141_139720_165_1253

9. 4-(2-Aminoethyl)-1,2-benzenediol:oxygen oxidoreductase(deaminating)(flavin-containing) (rxn02993_c0), EC 1.4.3.21, 1.4.3.4, 1.4.3.9
   H2O + O2 + Dopamine -> NH3 + H2O2 + Protocatechuatealdehyde  (cytosol)
   Genes: k141_139720_165_1253

10. N-Methylhistamine:oxygen oxidoreductase (deaminating) (copper-containing) (rxn03195_c0), EC 1.4.3.21, 1.4.3.4, 1.4.3.9
   H2O + O2 + 3-Methylhistamine -> NH3 + H2O2 + Methylimidazoleacetaldehyde  (cytosol)
   Genes: k141_139720_165_1253

11. 3-Methoxytyramine:oxygen oxidoreductase (deaminating) (copper-containing) (rxn03342_c0), EC 1.4.3.21, 1.4.3.4, 1.4.3.9
   H2O + O2 + 3-Methoxytyramine -> NH3 + H2O2 + 3-Methoxy-4-hydroxyphenylacetaldehyde  (cytosol)
   Genes: k141_139720_165_1253

12. L-Normetanephrine:oxygen oxidoreductase (deaminating) (copper-containing) (rxn03345_c0), EC 1.4.3.21, 1.4.3.4, 1.4.3.9
   H2O + O2 + L-Normetanephrine -> NH3 + H2O2 + 3-Methoxy-4-hydroxyphenylglycolaldehyde  (cytosol)
   Genes: k141_139720_165_1253

13. L-Metanephrine:oxygen oxidoreductase (deaminating) (flavin-containing) (rxn03346_c0), EC 1.4.3.21, 1.4.3.4, 1.4.3.9
   H2O + O2 + L-Metanephrine -> H2O2 + Methanamine + 3-Methoxy-4-hydroxyphenylglycolaldehyde  (cytosol)
   Genes: k141_139720_165_1253

14. 3-Hydroxykynurenamine:oxygen oxidoreductase(deaminating)(flavin-containing) (rxn03358_c0), EC 1.4.3.21, 1.4.3.4, 1.4.3.9
   O2 + 3-Hydroxykynurenamine -> NH3 + H2O2 + Quinoline-4,8-diol  (cytosol)
   Genes: k141_139720_165_1253

15. 5-Hydroxykynurenamine:oxygen oxidoreductase(deaminating)(flavin-containing) (rxn03359_c0), EC 1.4.3.21, 1.4.3.4, 1.4.3.9
   O2 + 5-Hydroxykynurenamine -> NH3 + H2O2 + Quinoline-4,6-diol  (cytosol)
   Genes: k141_139720_165_1253

16. didemethylcitalopram:oxygen oxidoreductase(deaminating)(flavin-containing) (rxn11875_c0), EC 1.4.3.21, 1.4.3.4, 1.4.3.9
   H2O + O2 + Didemethylcitalopram -> NH3 + H2O2 + Citalopram aldehyde  (cytosol)
   Genes: k141_139720_165_1253

17. Citalopram:oxygen oxidoreductase(deaminating)(flavin-containing) (rxn12038_c0), EC 1.4.3.21, 1.4.3.4, 1.4.3.9
   H2O + O2 + Citalopram -> H2O2 + Citalopram aldehyde + (CH3)2NH  (cytosol)
   Genes: k141_139720_165_1253

18. Demethylcitalopram:oxygen oxidoreductase(deaminating)(flavin-containing) (rxn12039_c0), EC 1.4.3.21, 1.4.3.4, 1.4.3.9
   H2O + O2 + Demethylcitalopram -> H2O2 + Methanamine + Citalopram aldehyde  (cytosol)
   Genes: k141_139720_165_1253